tarmodel3 (hongzhonglu/AlphaGEM): Transport [c, v]
Organism: an organism or community that the file does not name
55 reactions and 42 genes.

1. reduced glutathione via ABC system
   ATP [cytosol] + glutathione [cytosol] + H2O [cytosol] → ADP [cytosol] + glutathione [vacuole] + H+ [cytosol] + phosphate [cytosol]
   Genes: A0A1D8PTN6 or A0A1D8PTN6 or A0A1D8PR42 or A0A1D8PR42 or Q5A762
   Evidence: PMID 9729482
   MetaNetX MNXR100447

2. glutathione transport
   glutathione [cytosol] ⇌ glutathione [vacuole]
   Genes: A0A1D8PTN6 or A0A1D8PTN6 or A0A1D8PR42 or A0A1D8PR42 or Q5A762
   Evidence: PMID 10790694
   MetaNetX MNXR100449

3. taurcholate via ABC system
   ATP [cytosol] + H2O [cytosol] + taurocholic acid [cytosol] → ADP [cytosol] + H+ [cytosol] + phosphate [cytosol] + taurocholic acid [vacuole]
   Genes: A0A1D8PTN6 or A0A1D8PR42 or A0A1D8PR42 or Q5A762
   Evidence: PMID 9182565
   MetaNetX MNXR104744

4. glycogen vacuolar 'transport' via autophagy
   glycogen [cytosol] → glycogen [vacuole]
   Evidence: PMID 11486014
   MetaNetX MNXR100211

5. L-aspartate transport
   H+ [vacuole] + L-aspartate [vacuole] → H+ [cytosol] + L-aspartate [cytosol]
   Genes: A0A1D8PQC0
   Evidence: PMID 11274162
   MetaNetX MNXR96106

6. L-cystine transport
   H+ [vacuole] + L-cystine [vacuole] → H+ [cytosol] + L-cystine [cytosol]
   Genes: Q59YG2
   Evidence: PMID 11689434
   MetaNetX MNXR101034

7. L-glutamate transport
   H+ [vacuole] + L-glutamate [vacuole] → H+ [cytosol] + L-glutamate [cytosol]
   Genes: A0A1D8PQC0
   Evidence: PMID 11274162
   MetaNetX MNXR100300

8. putrescine transport
   H+ [vacuole] + putrescine [cytosol] ⇌ H+ [cytosol] + putrescine [vacuole]
   Genes: A0A1D8PSL9 or A0A1D8PJQ4 or A0A1D8PRK9 or A0A1D8PSH1 or A0A1D8PQG0 or Q5AGW0 or Q59RG0 or G1UB37 or A0A1D8PGN2 or A0A1D8PCW2 or A0A1D8PQL0 or Q5A7S4 or A0A1D8PUA5
   Evidence: PMID 11171066
   MetaNetX MNXR103341

9. spermidine transport
   H+ [vacuole] + spermidine [cytosol] ⇌ H+ [cytosol] + spermidine [vacuole]
   Genes: A0A1D8PSL9 or A0A1D8PJQ4 or A0A1D8PRK9 or A0A1D8PSH1 or A0A1D8PQG0 or Q5AGW0 or Q59RG0 or G1UB37 or A0A1D8PGN2 or A0A1D8PCW2 or A0A1D8PQL0 or Q5A7S4 or A0A1D8PUA5
   Evidence: PMID 11171066
   MetaNetX MNXR104497

10. spermine transport
   H+ [vacuole] + spermine [cytosol] ⇌ H+ [cytosol] + spermine [vacuole]
   Genes: A0A1D8PSL9 or A0A1D8PJQ4 or A0A1D8PRK9 or A0A1D8PSH1 or A0A1D8PQG0 or Q5AGW0 or Q59RG0 or G1UB37 or Q59RG0 or A0A1D8PEG8 or A0A1D8PGN2 or A0A1D8PCW2 or A0A1D8PQL0 or Q5A7S4 or A0A1D8PUA5
   Evidence: PMID 11171066
   MetaNetX MNXR104501

11. glucose transport, vacuolar
   D-glucose [cytosol] ⇌ D-glucose [vacuole]
   Genes: Q5ALJ1 or Q5AP58 or A0A1D8PGN2 or Q59WF2 or A0A1D8PSC9
   MetaNetX MNXR100188

12. H+ diffusion
   H+ [cytosol] ⇌ H+ [vacuole]
   MetaNetX MNXR100765

13. phosphate transport
   phosphate [cytosol] ⇌ phosphate [vacuole]
   Genes: Q59VZ6
   MetaNetX MNXR102871

14. trehalose vacuolar transport
   trehalose [cytosol] ⇌ trehalose [vacuole]
   MetaNetX MNXR104933

15. water diffusion
   H2O [cytosol] ⇌ H2O [vacuole]
   MetaNetX MNXR98641

16. Probable metabolite transport protein YBR241C
   D-fructose [cytosol] ⇌ D-fructose [vacuole]
   Genes: Q5ALJ1 or Q5AP58 or A0A1D8PGN2 or Q59WF2 or A0A1D8PSC9
   Note: added after new annotation (PR #142)

17. Probable metabolite transport protein YBR241C
   D-galactose [cytosol] ⇌ D-galactose [vacuole]
   Genes: Q5ALJ1 or Q5AP58 or A0A1D8PGN2 or Q59WF2 or A0A1D8PSC9
   Note: added after new annotation (PR #142)

18. Calcium-transporting ATPase 2 (EC 3.6.3.8) (Vacuolar Ca(2+)-ATPase)
   H2O [vacuole] + Ca(2+) [cytosol] + ATP [vacuole] → H+ [vacuole] + phosphate [vacuole] + Ca(2+) [vacuole] + ADP [vacuole]
   Genes: Q5ABA1 or Q5AJ65
   Note: added after new annotation (PR #142)

19. L-alanyl-L-glutamate transport in via proton symport
   H+ [cytosol] + Ala-Glu [cytosol] ⇌ H+ [vacuole] + Ala-Glu [vacuole]
   MetaNetX MNXR101006
   Note: added after the Biolog update (PR #149); rhea:35131;Ala-Glu_N Source

20. Ala-Thr transport via proton symport
   H+ [cytosol] + Ala-Thr [cytosol] ⇌ H+ [vacuole] + Ala-Thr [vacuole]
   Note: added after the Biolog update (PR #149); Ala-Thr_N Source

21. Gly-Met transport via proton symport
   H+ [cytosol] + Gly-Met [cytosol] ⇌ H+ [vacuole] + Gly-Met [vacuole]
   MetaNetX MNXR137072
   Note: added after the Biolog update (PR #149); seed:rxn12552;Gly-Met_N Source

22. Gly-Gln transport via proton symport
   H+ [cytosol] + Gly-Gln [cytosol] ⇌ H+ [vacuole] + Gly-Gln [vacuole]
   MetaNetX MNXR137074
   Note: added after the Biolog update (PR #149); seed:rxn12555;Gly-Gln_N Source

23. Ala-Gln transport via proton symport
   H+ [cytosol] + Ala-Gln [cytosol] ⇌ H+ [vacuole] + Ala-Gln [vacuole]
   MetaNetX MNXR137087
   Note: added after the Biolog update (PR #149); seed:rxn12568;Ala-Gln_N Source

24. Ala-His transport via proton symport
   H+ [cytosol] + Ala-His [cytosol] ⇌ H+ [vacuole] + Ala-His [vacuole]
   MetaNetX MNXR137107
   Note: added after the Biolog update (PR #149); seed:rxn12594;Ala-His_N Source

25. ala-L-asp-L transport via proton symport
   H+ [cytosol] + Ala-Asp [cytosol] ⇌ H+ [vacuole] + Ala-Asp [vacuole]
   MetaNetX MNXR137135
   Note: added after the Biolog update (PR #149); seed:rxn12628;Ala-Asp_N Source

26. Gly-Glu transport via proton symport (cytosol to vacuole)
   H+ [cytosol] + Gly-Glu [cytosol] ⇌ H+ [vacuole] + Gly-Glu [vacuole]
   Note: added after the Biolog update (PR #149); Gly-Glu_N Source

27. L-methionine transport, vacuoluar
   L-methionine [cytosol] ⇌ L-methionine [vacuole]
   Note: added after the Biolog update (PR #149); L-methionine_N Source

28. L-threonine transport, vacuoluar
   L-threonine [cytosol] ⇌ L-threonine [vacuole]
   Note: added after the Biolog update (PR #149); L-threonine_N Source

29. Met-Ala transport via proton symport (cytosol to vacuole)
   H+ [cytosol] + Met-Ala [cytosol] ⇌ H+ [vacuole] + Met-Ala [vacuole]
   Note: added after the Biolog update (PR #149); Met-Ala_N Source

30. Ala-Leu transport via proton symport (cytosol to vacuole)
   H+ [cytosol] + Ala-Leu [cytosol] ⇌ H+ [vacuole] + Ala-Leu [vacuole]
   Note: added after the Biolog update (PR #149); Ala-Leu_N Source

31. L-alanylglycine transport via proton antiport
   H+ [cytosol] + Ala-Gly [cytosol] ⇌ H+ [vacuole] + Ala-Gly [vacuole]
   MetaNetX MNXR137133
   Note: added after the Biolog update (PR #149); seed:rxn12625;Ala-Gly_N Source

32. Gly-Asn transport via proton symport
   H+ [cytosol] + Gly-Asn [cytosol] ⇌ H+ [vacuole] + Gly-Asn [vacuole]
   Note: added after the Biolog update (PR #149); Gly-Asn_N Source

33. L-alanine transport in via proton symport
   H+ [cytosol] + L-alanine [cytosol] ⇌ H+ [vacuole] + L-alanine [vacuole]
   MetaNetX MNXR95704
   Note: added after the Biolog update (PR #149); rhea:29443;L-alanine_N Source

34. Glycine transport (vacuole)
   H+ [cytosol] + L-glycine [cytosol] ⇌ H+ [vacuole] + L-glycine [vacuole]
   MetaNetX MNXR100368
   Note: added after the Biolog update (PR #149); rhea:28899;L-glycine_N Source

35. ATP transport, EC 2.7.4.6
   ATP [cytosol] + ADP [vacuole] ⇌ ADP [cytosol] + ATP [vacuole]
   MetaNetX MNXR96123
   Note: added after Gapfilling (PR #185); rhea:34999; unknown transporter

36. D-mannose 6-phosphate transport
   D-mannose 6-phosphate [cytosol] ⇌ D-mannose 6-phosphate [vacuole]
   MetaNetX MNXR101385
   Note: added after Gapfilling (PR #185); seed:rxn08880; unknown transporter

37. L-arganine transport
   H+ [vacuole] + L-arginine [cytosol] → H+ [cytosol] + L-arginine [vacuole]
   Genes: Q59YG2 or A0A1D8PLV7 or A0A1D8PN41 or A0A1D8PTY2 or A0A1D8PU23 or Q5A4J7 or A0A1D8PEJ7 or Q5ADX1 or A0A1D8PKJ0
   Evidence: PMID 15572352
   MetaNetX MNXR95954

38. Probable vacuolar amino acid transporter YPQ3 (PQ-loop repeat-containing protein 3) (Protein RTC2) (Restriction of telomere capping protein 2)
   L-arginine [vacuole] ⇌ L-arginine [cytosol]
   Genes: Q59YG2 or Q5ADX1 or A0A1D8PKJ0
   Note: added after new annotation (PR #142)

39. L-asparagine transport
   H+ [vacuole] + L-asparagine [cytosol] → H+ [cytosol] + L-asparagine [vacuole]
   Genes: Q59P40 or A0A1D8PQK4
   Evidence: PMID 11274162
   MetaNetX MNXR96067

40. L-aspartate transport
   H+ [vacuole] + L-asparagine [vacuole] → H+ [cytosol] + L-asparagine [cytosol]
   Genes: A0A1D8PKB2 or A0A1D8PH27 or A0A1D8PF84
   Evidence: PMID 11274162
   MetaNetX MNXR96066

41. L-glutamine transport
   H+ [vacuole] + L-glutamine [cytosol] → H+ [cytosol] + L-glutamine [vacuole]
   Genes: Q59P40 or A0A1D8PQK4
   Evidence: PMID 11274162
   MetaNetX MNXR100262

42. L-glutamine transport
   H+ [vacuole] + L-glutamine [vacuole] → H+ [cytosol] + L-glutamine [cytosol]
   Genes: A0A1D8PKB2 or A0A1D8PH27 or A0A1D8PF84
   Evidence: PMID 11274162
   MetaNetX MNXR100260

43. L-histidine transport, vacuolar
   H+ [vacuole] + L-histidine [cytosol] → H+ [cytosol] + L-histidine [vacuole]
   Genes: Q5A001 or Q59YG2 or A0A1D8PLV7 or A0A1D8PN41 or A0A1D8PTY2 or A0A1D8PU23 or Q5A4J7 or A0A1D8PEJ7 or Q5AP58 or A0A1D8PGN2 or Q5A9E8 or A0A1D8PCW2 or A0A1D8PQL0 or Q59WF2 or A0A1D8PSH1 or Q5AP58 or Q5A6K2 or Q5ADX1 or A0A1D8PKJ0
   Evidence: PMID 15572352
   MetaNetX MNXR100647

44. Probable vacuolar amino acid transporter YPQ3 (PQ-loop repeat-containing protein 3) (Protein RTC2) (Restriction of telomere capping protein 2)
   L-histidine [vacuole] ⇌ L-histidine [cytosol]
   Genes: Q59YG2 or Q5ADX1 or A0A1D8PKJ0
   Note: added after new annotation (PR #142)

45. L-isoleucine transport
   L-isoleucine [vacuole] ⇌ L-isoleucine [cytosol]
   Genes: Q5AP58 or A0A1D8PQL0 or Q5A6K2
   Evidence: PMID 17021250
   MetaNetX MNXR100824

46. L-isoleucine transport
   H+ [vacuole] + L-isoleucine [cytosol] → H+ [cytosol] + L-isoleucine [vacuole]
   Genes: Q59P40 or A0A1D8PQK4
   Evidence: PMID 11274162
   MetaNetX MNXR100825

47. L-isoleucine transport
   H+ [vacuole] + L-isoleucine [vacuole] → H+ [cytosol] + L-isoleucine [cytosol]
   Genes: A0A1D8PKB2 or A0A1D8PH27 or A0A1D8PF84
   Evidence: PMID 11274162
   MetaNetX MNXR100822

48. L-leucine transport, vacuoluar
   L-leucine [vacuole] ⇌ L-leucine [cytosol]
   Genes: Q5AP58 or A0A1D8PQL0 or Q5A6K2
   Evidence: PMID 17021250
   MetaNetX MNXR101057

49. L-leucine transport, vacuoluar
   H+ [vacuole] + L-leucine [cytosol] → H+ [cytosol] + L-leucine [vacuole]
   Genes: Q59P40 or A0A1D8PQK4
   Evidence: PMID 11274162
   MetaNetX MNXR101058

50. L-leucine transport, vacuoluar
   H+ [vacuole] + L-leucine [vacuole] → H+ [cytosol] + L-leucine [cytosol]
   Genes: A0A1D8PKB2 or A0A1D8PH27 or A0A1D8PF84
   Evidence: PMID 11274162
   MetaNetX MNXR101055

51. L-lysine transport
   H+ [vacuole] + L-lysine [cytosol] → H+ [cytosol] + L-lysine [vacuole]
   Genes: Q5A001 or Q59YG2 or A0A1D8PLV7 or A0A1D8PN41 or A0A1D8PTY2 or A0A1D8PU23 or Q5A4J7 or A0A1D8PEJ7 or Q5AP58 or A0A1D8PGN2 or Q5A9E8 or A0A1D8PCW2 or A0A1D8PQL0 or Q59WF2 or A0A1D8PSH1 or Q5AP58 or Q5A6K2 or Q5ADX1 or A0A1D8PKJ0
   Evidence: PMID 15572352
   MetaNetX MNXR101267

52. Probable vacuolar amino acid transporter YPQ3 (PQ-loop repeat-containing protein 3) (Protein RTC2) (Restriction of telomere capping protein 2)
   L-lysine [vacuole] ⇌ L-lysine [cytosol]
   Genes: Q59YG2 or Q5ADX1 or A0A1D8PKJ0
   Note: added after new annotation (PR #142)

53. L-tyrosine transport
   L-tyrosine [vacuole] ⇌ L-tyrosine [cytosol]
   Genes: Q5AP58 or A0A1D8PQL0 or Q5A6K2
   Evidence: PMID 17021250
   MetaNetX MNXR105002

54. L-tyrosine transport
   H+ [vacuole] + L-tyrosine [cytosol] → H+ [cytosol] + L-tyrosine [vacuole]
   Genes: A0A1D8PLV7 or A0A1D8PN41 or A0A1D8PTY2 or A0A1D8PU23 or Q5A4J7 or A0A1D8PEJ7 or Q59P40 or A0A1D8PQK4
   Evidence: PMID 15572352
   MetaNetX MNXR105005

55. L-tyrosine transport
   H+ [vacuole] + L-tyrosine [vacuole] → H+ [cytosol] + L-tyrosine [cytosol]
   Genes: A0A1D8PKB2 or A0A1D8PH27 or A0A1D8PF84
   Evidence: PMID 11274162
   MetaNetX MNXR105003